Glycerolipid metabolism in Oceanithermus profundus DSM 14977
Subsystem of KBase model GCF_000183745.1, a genome-scale metabolic model of Oceanithermus profundus DSM 14977. It holds 3 reactions and 5 genes.
The model file names no subsystems; reactions are grouped by the subsystem or pathway that their identifiers have in BiGG, VMH, KEGG or MetaCyc, so a group may be only a fragment of its pathway.

1. ATP:glycerol 3-phosphotransferase (rxn00615_c0), EC 2.7.1.30
   ATP + Glycerol <-> ADP + H+ + Glycerol-3-phosphate  (cytosol)
   Genes: OCEPR_RS09095 and OCEPR_RS00390

2. Glycerol:NAD+ oxidoreductase (rxn00763_c0), EC 1.1.1.-, 1.1.1.1, 1.1.1.21
   NAD + Glycerol <-> NADH + H+ + D-Glyceraldehyde  (cytosol)
   Genes: OCEPR_RS01790 and OCEPR_RS08050

3. D-Glyceraldehyde:NAD+ oxidoreductase (rxn01286_c0), EC 1.2.1.3
   H2O + NAD + D-Glyceraldehyde -> NADH + 2 H+ + Glycerate  (cytosol)
   Genes: OCEPR_RS09970